Metabolic pathways - Filimonas lacunae (part 2 of 7)
KEGG pathway fln01100
Organism: Filimonas lacunae (Prokaryotes > Bacteria > Bacteroidota > Filimonas)
Derived from the reference map by orthology, which does not show that the pathway is active here.

Glycolysis (Embden-Meyerhof pathway), glucose => pyruvate (module M00001, complete in this genome):
7) 3-Phospho-D-glyceroyl phosphate <=> 3-Phospho-D-glycerate. ATP + 3-Phospho-D-glycerate <=> ADP + 3-Phospho-D-glyceroyl phosphate (R01512, EC 2.7.2.3). Catalysed by phosphoglycerate kinase: FLA_0239.
8) 3-Phospho-D-glycerate <=> 2-Phospho-D-glycerate. 2-Phospho-D-glycerate <=> 3-Phospho-D-glycerate (R01518, EC 5.4.2.11, 5.4.2.12). Catalysed by 2,3-bisphosphoglycerate-dependent phosphoglycerate mutase: FLA_0296; 2,3-bisphosphoglycerate-independent phosphoglycerate mutase: FLA_6192.
9) 2-Phospho-D-glycerate <=> Phosphoenolpyruvate. 2-Phospho-D-glycerate <=> Phosphoenolpyruvate + H2O (R00658, EC 4.2.1.11). Catalysed by enolase 1/2/3: FLA_6110.
10) Phosphoenolpyruvate <=> Pyruvate. ATP + Pyruvate <=> ADP + Phosphoenolpyruvate (R00200, EC 2.7.1.40). Catalysed by pyruvate kinase: FLA_1210.

Lysine biosynthesis, DAP aminotransferase pathway, aspartate => lysine (module M00527, complete in this genome):
1) L-Aspartate <=> 4-Phospho-L-aspartate. ATP + L-Aspartate <=> ADP + 4-Phospho-L-aspartate (R00480, EC 2.7.2.4). Catalysed by aspartate kinase: FLA_0648, FLA_4254; bifunctional aspartokinase / homoserine dehydrogenase 1: FLA_4568.
2) 4-Phospho-L-aspartate <=> L-Aspartate 4-semialdehyde. L-Aspartate 4-semialdehyde + Orthophosphate + NADP+ <=> 4-Phospho-L-aspartate + NADPH + H+ (R02291, EC 1.2.1.11). Catalysed by aspartate-semialdehyde dehydrogenase: FLA_5351.
3) L-Aspartate 4-semialdehyde <=> (2S,4S)-4-Hydroxy-2,3,4,5-tetrahydrodipicolinate. L-Aspartate 4-semialdehyde + Pyruvate <=> (2S,4S)-4-Hydroxy-2,3,4,5-tetrahydrodipicolinate + H2O (R10147, EC 4.3.3.7). Catalysed by 4-hydroxy-tetrahydrodipicolinate synthase: FLA_3922.
4) (2S,4S)-4-Hydroxy-2,3,4,5-tetrahydrodipicolinate <=> 2,3,4,5-Tetrahydrodipicolinate. 2,3,4,5-Tetrahydrodipicolinate + NAD+ + H2O <=> (2S,4S)-4-Hydroxy-2,3,4,5-tetrahydrodipicolinate + NADH + H+ (R04198, EC 1.17.1.8). Catalysed by 4-hydroxy-tetrahydrodipicolinate reductase: FLA_3364, FLA_4278. Alternatively: 2,3,4,5-Tetrahydrodipicolinate + NADP+ + H2O <=> (2S,4S)-4-Hydroxy-2,3,4,5-tetrahydrodipicolinate + NADPH + H+ (R04199, EC 1.17.1.8). Catalysed by 4-hydroxy-tetrahydrodipicolinate reductase: FLA_3364, FLA_4278.
5) 2,3,4,5-Tetrahydrodipicolinate <=> LL-2,6-Diaminoheptanedioate. LL-2,6-Diaminoheptanedioate + 2-Oxoglutarate <=> 2,3,4,5-Tetrahydrodipicolinate + L-Glutamate + H2O (R07613, EC 2.6.1.83). Catalysed by LL-diaminopimelate aminotransferase: FLA_4514.
6) LL-2,6-Diaminoheptanedioate <=> meso-2,6-Diaminoheptanedioate (R02735, EC 5.1.1.7). Catalysed by diaminopimelate epimerase: FLA_3204.
7) meso-2,6-Diaminoheptanedioate <=> L-Lysine. meso-2,6-Diaminoheptanedioate <=> L-Lysine + CO2 (R00451, EC 4.1.1.20). Catalysed by diaminopimelate decarboxylase: FLA_0178.

Deoxyribonucleotide biosynthesis, ADP/GDP/CDP/UDP => dATP/dGTP/dCTP/dUTP (module M00053, complete in this genome):
1) ADP <=> dADP. dADP + Thioredoxin disulfide + H2O <=> Thioredoxin + ADP (R02017, EC 1.17.4.1). Catalysed by ribonucleoside-diphosphate reductase alpha chain: FLA_1285, FLA_5055, FLA_6311; ribonucleoside-diphosphate reductase beta chain: FLA_1284, FLA_6312.
2) dADP <=> dATP. ATP + dADP <=> ADP + dATP (R01137, EC 2.7.4.6). Catalysed by nucleoside-diphosphate kinase: FLA_4134.
3) New starting compound: GDP <=> dGDP. dGDP + Thioredoxin disulfide + H2O <=> GDP + Thioredoxin (R02019, EC 1.17.4.1). Catalysed by ribonucleoside-diphosphate reductase alpha chain: FLA_1285, FLA_5055, FLA_6311; ribonucleoside-diphosphate reductase beta chain: FLA_1284, FLA_6312.
4) dGDP <=> dGTP. ATP + dGDP <=> ADP + dGTP (R01857, EC 2.7.4.6). Catalysed by nucleoside-diphosphate kinase: FLA_4134.
5) New starting compound: CDP <=> dCDP. dCDP + Thioredoxin disulfide + H2O <=> Thioredoxin + CDP (R02024, EC 1.17.4.1). Catalysed by ribonucleoside-diphosphate reductase alpha chain: FLA_1285, FLA_5055, FLA_6311; ribonucleoside-diphosphate reductase beta chain: FLA_1284, FLA_6312.
6) dCDP <=> dCTP. ATP + dCDP <=> ADP + dCTP (R02326, EC 2.7.4.6). Catalysed by nucleoside-diphosphate kinase: FLA_4134.
7) New starting compound: UDP <=> dUDP. dUDP + Thioredoxin disulfide + H2O <=> Thioredoxin + UDP (R02018, EC 1.17.4.1). Catalysed by ribonucleoside-diphosphate reductase alpha chain: FLA_1285, FLA_5055, FLA_6311; ribonucleoside-diphosphate reductase beta chain: FLA_1284, FLA_6312.
8) dUDP <=> dUTP. ATP + dUDP <=> ADP + dUTP (R02331, EC 2.7.4.6). Catalysed by nucleoside-diphosphate kinase: FLA_4134.

Gluconeogenesis, oxaloacetate => fructose-6P (module M00003, complete in this genome):
1) Oxaloacetate <=> Phosphoenolpyruvate. ATP + Oxaloacetate <=> ADP + Phosphoenolpyruvate + CO2 (R00341, EC 4.1.1.49). Catalysed by phosphoenolpyruvate carboxykinase (ATP): FLA_4609.
2) Phosphoenolpyruvate <=> 2-Phospho-D-glycerate. Reaction R00658 (FLA_6110), as in step 9 of module M00001.
3) 2-Phospho-D-glycerate <=> 3-Phospho-D-glycerate. Reaction R01518 (FLA_0296, FLA_6192), as in step 8 of module M00001.
4) 3-Phospho-D-glycerate <=> 3-Phospho-D-glyceroyl phosphate. Reaction R01512 (FLA_0239), as in step 7 of module M00001.
5) 3-Phospho-D-glyceroyl phosphate <=> D-Glyceraldehyde 3-phosphate. Reaction R01061 (FLA_0238, FLA_0645), as in step 6 of module M00001.
6) D-Glyceraldehyde 3-phosphate <=> Glycerone phosphate. Reaction R01015 (FLA_2263), as in step 5 of module M00001.
7) Glycerone phosphate + D-Glyceraldehyde 3-phosphate <=> D-Fructose 1,6-bisphosphate. Reaction R01068 (FLA_1770, FLA_0788), as in step 4 of module M00001.
8) D-Fructose 1,6-bisphosphate <=> D-Fructose 6-phosphate. D-Fructose 1,6-bisphosphate + H2O <=> D-Fructose 6-phosphate + Orthophosphate (R00762, EC 3.1.3.11). Catalysed by fructose-1,6-bisphosphatase I: FLA_0614, FLA_1711.

Methylcitrate cycle (module M00982, complete in this genome):
1) Oxaloacetate + Propanoyl-CoA <=> 2-Methylcitrate. 2-Methylcitrate + CoA <=> Propanoyl-CoA + Oxaloacetate + H2O (R00931, EC 2.3.3.5). Catalysed by 2-methylcitrate synthase: FLA_3392.
2) 2-Methylcitrate <=> 2-Methyl-trans-aconitate. Reaction R11263. No gene is listed for this step.
3) 2-Methyl-trans-aconitate <=> (Z)-But-2-ene-1,2,3-tricarboxylate. Reaction R11264. No gene is listed for this step.
- Alternative to steps 2-3: 2-Methylcitrate <=> (Z)-But-2-ene-1,2,3-tricarboxylate. 2-Methylcitrate <=> (Z)-But-2-ene-1,2,3-tricarboxylate + H2O (R04424, EC 4.2.1.79). Catalysed by 2-methylcitrate dehydratase: FLA_3391.
4) (Z)-But-2-ene-1,2,3-tricarboxylate <=> (2S,3R)-3-Hydroxybutane-1,2,3-tricarboxylate. (2S,3R)-3-Hydroxybutane-1,2,3-tricarboxylate <=> (Z)-But-2-ene-1,2,3-tricarboxylate + H2O (R04425, EC 4.2.1.99). Catalysed by aconitate hydratase 2 / 2-methylisocitrate dehydratase: FLA_1017; aconitate hydratase A / 2-methylisocitrate dehydratase: FLA_2111, FLA_4285.
5) (2S,3R)-3-Hydroxybutane-1,2,3-tricarboxylate <=> Succinate. (2S,3R)-3-Hydroxybutane-1,2,3-tricarboxylate <=> Pyruvate + Succinate (R00409, EC 4.1.3.30). Catalysed by methylisocitrate lyase: FLA_3393.
6) Succinate <=> Fumarate. Reaction R02164 (FLA_0397, FLA_0396, FLA_0398), as in step 8 of module M00009.
7) Fumarate <=> (S)-Malate. Reaction R01082 (FLA_5039), as in step 9 of module M00009.
8) (S)-Malate <=> Oxaloacetate. Reaction R00342 (FLA_4669), as in step 10 of module M00009. Alternatively: Reaction R00361 (FLA_2054), as in step 10 of module M00009.

Tryptophan biosynthesis, chorismate => tryptophan (module M00023, complete in this genome):
1) Chorismate <=> Anthranilate. Chorismate + Ammonia <=> Anthranilate + Pyruvate + H2O (R00985, EC 4.1.3.27). Catalysed by anthranilate synthase component I: FLA_4194; anthranilate synthase component II: FLA_4193. Alternatively: Chorismate + L-Glutamine <=> Anthranilate + Pyruvate + L-Glutamate (R00986, EC 4.1.3.27). Catalysed by anthranilate synthase component I: FLA_4194; anthranilate synthase component II: FLA_4193.
2) Anthranilate <=> N-(5-Phospho-D-ribosyl)anthranilate. N-(5-Phospho-D-ribosyl)anthranilate + Diphosphate <=> Anthranilate + 5-Phospho-alpha-D-ribose 1-diphosphate (R01073, EC 2.4.2.18). Catalysed by anthranilate phosphoribosyltransferase: FLA_4192.
3) N-(5-Phospho-D-ribosyl)anthranilate <=> 1-(2-Carboxyphenylamino)-1-deoxy-D-ribulose 5-phosphate (R03509, EC 5.3.1.24). Catalysed by phosphoribosylanthranilate isomerase: FLA_4190.
4) 1-(2-Carboxyphenylamino)-1-deoxy-D-ribulose 5-phosphate <=> Indoleglycerol phosphate. 1-(2-Carboxyphenylamino)-1-deoxy-D-ribulose 5-phosphate <=> Indoleglycerol phosphate + CO2 + H2O (R03508, EC 4.1.1.48). Catalysed by indole-3-glycerol phosphate synthase: FLA_4191.
5) Indoleglycerol phosphate <=> L-Tryptophan. L-Serine + Indoleglycerol phosphate <=> L-Tryptophan + D-Glyceraldehyde 3-phosphate + H2O (R02722, EC 4.2.1.20). Catalysed by tryptophan synthase alpha chain: FLA_4188; tryptophan synthase beta chain: FLA_4189.

Threonine biosynthesis, aspartate => homoserine => threonine (module M00018, complete in this genome):
1) L-Aspartate <=> 4-Phospho-L-aspartate. Reaction R00480 (FLA_0648, FLA_4254, FLA_4568), as in step 1 of module M00527.
2) 4-Phospho-L-aspartate <=> L-Aspartate 4-semialdehyde. Reaction R02291 (FLA_5351), as in step 2 of module M00527.
3) L-Aspartate 4-semialdehyde <=> L-Homoserine. L-Homoserine + NAD+ <=> L-Aspartate 4-semialdehyde + NADH + H+ (R01773, EC 1.1.1.3). Catalysed by homoserine dehydrogenase: FLA_4856; bifunctional aspartokinase / homoserine dehydrogenase 1: FLA_4568. Alternatively: L-Homoserine + NADP+ <=> L-Aspartate 4-semialdehyde + NADPH + H+ (R01775, EC 1.1.1.3). Catalysed by homoserine dehydrogenase: FLA_4856; bifunctional aspartokinase / homoserine dehydrogenase 1: FLA_4568.
4) L-Homoserine <=> O-Phospho-L-homoserine. ATP + L-Homoserine <=> ADP + O-Phospho-L-homoserine (R01771, EC 2.7.1.39). Catalysed by homoserine kinase: FLA_4569.
5) O-Phospho-L-homoserine <=> L-Threonine. O-Phospho-L-homoserine + H2O <=> L-Threonine + Orthophosphate (R01466, EC 4.2.3.1). Catalysed by threonine synthase: FLA_4340, FLA_4570.

Lycopene biosynthesis, geranylgeranyl-PP => lycopene (module M00097, complete in this genome):
1) Geranylgeranyl diphosphate <=> Prephytoene diphosphate. 2 Geranylgeranyl diphosphate <=> Diphosphate + Prephytoene diphosphate (R02065, EC 2.5.1.32). Catalysed by 15-cis-phytoene synthase: FLA_3502.
2) Prephytoene diphosphate <=> 15-cis-Phytoene. Prephytoene diphosphate <=> Diphosphate + 15-cis-Phytoene (R04218, EC 2.5.1.32). Catalysed by 15-cis-phytoene synthase: FLA_3502.
3) 15-cis-Phytoene <=> 15,9'-dicis-Phytofluene. Reaction R09653. No gene is listed for this step.
4) 15,9'-dicis-Phytofluene <=> 9,15,9'-tricis-zeta-Carotene. Reaction R09654. No gene is listed for this step.
5) 9,15,9'-tricis-zeta-Carotene <=> 9,9'-dicis-zeta-Carotene. Reaction R09655. No gene is listed for this step.
6) 9,9'-dicis-zeta-Carotene <=> 7,9,9'-tricis-Neurosporene. Reaction R09656. No gene is listed for this step.
7) 7,9,9'-tricis-Neurosporene <=> 7,9,7',9'-tetracis-Lycopene. Reaction R09658. No gene is listed for this step.
8) 7,9,7',9'-tetracis-Lycopene <=> Lycopene. Reaction R07512. No gene is listed for this step.
9) From the product of step 2: 15-cis-Phytoene <=> all-trans-Phytofluene. 15-cis-Phytoene + Acceptor <=> all-trans-Phytofluene + Reduced acceptor (R09692, EC 1.3.99.28, 1.3.99.29, 1.3.99.31). Catalysed by phytoene desaturase: FLA_3503.
10) all-trans-Phytofluene <=> all-trans-zeta-Carotene. all-trans-Phytofluene + Acceptor <=> all-trans-zeta-Carotene + Reduced acceptor (R04787, EC 1.3.99.28, 1.3.99.29, 1.3.99.31). Catalysed by phytoene desaturase: FLA_3503.
11) all-trans-zeta-Carotene <=> all-trans-Neurosporene. all-trans-zeta-Carotene + Reduced acceptor + Oxygen <=> all-trans-Neurosporene + 2 H2O + Acceptor (R04798, EC 1.3.99.26, 1.3.99.28, 1.3.99.31). Catalysed by phytoene desaturase: FLA_3503.
12) all-trans-Neurosporene <=> Lycopene. all-trans-Neurosporene + Reduced acceptor + Oxygen <=> Lycopene + Acceptor + 2 H2O (R04800, EC 1.3.99.26, 1.3.99.31). Catalysed by phytoene desaturase: FLA_3503.

Guanine ribonucleotide biosynthesis, IMP => GDP,GTP (module M00050, complete in this genome):
1) IMP <=> Xanthosine 5'-phosphate. IMP + NAD+ + H2O <=> Xanthosine 5'-phosphate + NADH + H+ (R01130, EC 1.1.1.205). Catalysed by IMP dehydrogenase: FLA_4803.
2) Xanthosine 5'-phosphate <=> GMP. ATP + Xanthosine 5'-phosphate + Ammonia <=> AMP + Diphosphate + GMP (R01230, EC 6.3.5.2). Catalysed by GMP synthase (glutamine-hydrolysing): FLA_0568, FLA_0972. Alternatively: ATP + Xanthosine 5'-phosphate + L-Glutamine + H2O <=> AMP + Diphosphate + GMP + L-Glutamate (R01231, EC 6.3.5.2). Catalysed by GMP synthase (glutamine-hydrolysing): FLA_0568, FLA_0972.
3) GMP <=> GDP. ATP + GMP <=> ADP + GDP (R00332, EC 2.7.4.8). Catalysed by guanylate kinase: FLA_5925.
4) GDP <=> GTP. ATP + GDP <=> ADP + GTP (R00330, EC 2.7.4.6). Catalysed by nucleoside-diphosphate kinase: FLA_4134.

Pyrimidine ribonucleotide biosynthesis, UMP => UDP/UTP,CDP/CTP (module M00052, complete in this genome):
1) UMP <=> UDP. ATP + UMP <=> ADP + UDP (R00158, EC 2.7.4.22). Catalysed by uridylate kinase: FLA_6022.
2) UDP <=> UTP. ATP + UDP <=> ADP + UTP (R00156, EC 2.7.4.6). Catalysed by nucleoside-diphosphate kinase: FLA_4134.
3) UTP <=> CTP. ATP + UTP + Ammonia <=> ADP + Orthophosphate + CTP (R00571, EC 6.3.4.2). Catalysed by CTP synthase: FLA_4655. Alternatively: ATP + UTP + L-Glutamine + H2O <=> ADP + Orthophosphate + CTP + L-Glutamate (R00573, EC 6.3.4.2). Catalysed by CTP synthase: FLA_4655.
4) CTP <=> CDP. ATP + CDP <=> ADP + CTP (R00570, EC 2.7.4.6). Catalysed by nucleoside-diphosphate kinase: FLA_4134.

ADP-LDmanHep biosynthesis, sedoheptulose-7P => ADP-LDmanHep (module M00064, complete in this genome):
1) Sedoheptulose 7-phosphate <=> D-glycero-beta-D-manno-Heptose 7-phosphate (R05645, EC 5.3.1.28). Catalysed by D-sedoheptulose 7-phosphate isomerase: FLA_2280.
2) D-glycero-beta-D-manno-Heptose 7-phosphate <=> D-glycero-beta-D-manno-Heptose 1,7-bisphosphate. ATP + D-glycero-beta-D-manno-Heptose 7-phosphate <=> ADP + D-glycero-beta-D-manno-Heptose 1,7-bisphosphate (R05646, EC 2.7.1.167). Catalysed by D-glycero-beta-D-manno-heptose-7-phosphate kinase: FLA_4534.
3) D-glycero-beta-D-manno-Heptose 1,7-bisphosphate <=> D-glycero-beta-D-manno-Heptose 1-phosphate. D-glycero-beta-D-manno-Heptose 1,7-bisphosphate + H2O <=> D-glycero-beta-D-manno-Heptose 1-phosphate + Orthophosphate (R05647, EC 3.1.3.82). Catalysed by D-glycero-D-manno-heptose 1,7-bisphosphate phosphatase: FLA_0470, FLA_2278.
4) D-glycero-beta-D-manno-Heptose 1-phosphate <=> ADP-D-glycero-beta-D-manno-heptose. ATP + D-glycero-beta-D-manno-Heptose 1-phosphate <=> Diphosphate + ADP-D-glycero-beta-D-manno-heptose (R05644, EC 2.7.7.70). Catalysed by D-glycero-beta-D-manno-heptose 1-phosphate adenylyltransferase: FLA_1223.
5) ADP-D-glycero-beta-D-manno-heptose <=> ADP-L-glycero-beta-D-manno-heptose (R05176, EC 5.1.3.20). Catalysed by ADP-L-glycero-D-manno-heptose 6-epimerase: FLA_4657.

NAD biosynthesis, aspartate => quinolinate => NAD (module M00115, complete in this genome):
1) L-Aspartate <=> Iminoaspartate. L-Aspartate + Oxygen <=> Iminoaspartate + Hydrogen peroxide (R00481, EC 1.4.3.16). Catalysed by L-aspartate oxidase: FLA_5257.
2) Iminoaspartate <=> Quinolinate. Quinolinate + 2 H2O + Orthophosphate <=> Iminoaspartate + Glycerone phosphate (R04292, EC 2.5.1.72). Catalysed by quinolinate synthase: FLA_5797.
3) Quinolinate <=> Nicotinate D-ribonucleotide. Nicotinate D-ribonucleotide + Diphosphate + CO2 <=> Quinolinate + 5-Phospho-alpha-D-ribose 1-diphosphate (R03348, EC 2.4.2.19). Catalysed by nicotinate-nucleotide pyrophosphorylase (carboxylating): FLA_6190.
4) Nicotinate D-ribonucleotide <=> Deamino-NAD+. ATP + Nicotinate D-ribonucleotide <=> Diphosphate + Deamino-NAD+ (R03005, EC 2.7.7.1, 2.7.7.18). Catalysed by nicotinate-nucleotide adenylyltransferase: FLA_5787; bifunctional NMN adenylyltransferase/nudix hydrolase: FLA_4721.
5) Deamino-NAD+ <=> NAD+. ATP + Deamino-NAD+ + L-Glutamine + H2O <=> AMP + Diphosphate + NAD+ + L-Glutamate (R00257, EC 6.3.5.1). Catalysed by NAD+ synthase (glutamine-hydrolysing): FLA_6169.

Coenzyme A biosynthesis, pantothenate => CoA (module M00120, complete in this genome):
1) Pantothenate <=> D-4'-Phosphopantothenate. ATP + Pantothenate <=> ADP + D-4'-Phosphopantothenate (R03018, EC 2.7.1.33). Catalysed by type III pantothenate kinase: FLA_5882.
2) D-4'-Phosphopantothenate <=> (R)-4'-Phosphopantothenoyl-L-cysteine. CTP + D-4'-Phosphopantothenate + L-Cysteine <=> CMP + Diphosphate + (R)-4'-Phosphopantothenoyl-L-cysteine (R04231, EC 6.3.2.5). Catalysed by phosphopantothenoylcysteine decarboxylase / phosphopantothenate---cysteine ligase: FLA_4638.
3) (R)-4'-Phosphopantothenoyl-L-cysteine <=> Pantetheine 4'-phosphate. (R)-4'-Phosphopantothenoyl-L-cysteine <=> Pantetheine 4'-phosphate + CO2 (R03269, EC 4.1.1.36). Catalysed by phosphopantothenoylcysteine decarboxylase / phosphopantothenate---cysteine ligase: FLA_4638.
4) Pantetheine 4'-phosphate <=> Dephospho-CoA. ATP + Pantetheine 4'-phosphate <=> Diphosphate + Dephospho-CoA (R03035, EC 2.7.7.3). Catalysed by pantetheine-phosphate adenylyltransferase: FLA_4137.
5) Dephospho-CoA <=> CoA. ATP + Dephospho-CoA <=> ADP + CoA (R00130, EC 2.7.1.24). Catalysed by dephospho-CoA kinase: FLA_3685.

Biotin biosynthesis, pimeloyl-ACP/CoA => biotin (module M00123, complete in this genome):
1) Pimeloyl-[acyl-carrier protein] <=> 8-Amino-7-oxononanoate. Pimeloyl-[acyl-carrier protein] + L-Alanine <=> 8-Amino-7-oxononanoate + Acyl-carrier protein + CO2 (R10124, EC 2.3.1.47). Catalysed by 8-amino-7-oxononanoate synthase: FLA_4240, FLA_4606, FLA_4768.
2) New starting compound: Pimeloyl-CoA <=> 8-Amino-7-oxononanoate. Pimeloyl-CoA + L-Alanine <=> 8-Amino-7-oxononanoate + CoA + CO2 (R03210, EC 2.3.1.47). Catalysed by 8-amino-7-oxononanoate synthase: FLA_4240, FLA_4606, FLA_4768.
3) 8-Amino-7-oxononanoate <=> 7,8-Diaminononanoate. S-Adenosyl-L-methionine + 8-Amino-7-oxononanoate <=> S-Adenosyl-4-methylthio-2-oxobutanoate + 7,8-Diaminononanoate (R03231, EC 2.6.1.62). Catalysed by adenosylmethionine---8-amino-7-oxononanoate aminotransferase: FLA_1826.
4) 7,8-Diaminononanoate <=> Dethiobiotin. ATP + 7,8-Diaminononanoate + CO2 <=> ADP + Orthophosphate + Dethiobiotin (R03182, EC 6.3.3.3). Catalysed by dethiobiotin synthetase: FLA_2555.
5) Dethiobiotin <=> Biotin. Dethiobiotin + Sulfur donor + 2 S-Adenosyl-L-methionine + 2 e- + 2 H+ <=> Biotin + 2 L-Methionine + 2 5'-Deoxyadenosine (R01078, EC 2.8.1.6). Catalysed by biotin synthase: FLA_1411.

Galacturonate degradation, bacteria, galacturonate => pyruvate + glyceraldehyde-3P (module M00631, complete in this genome):
1) D-Galacturonate <=> D-Tagaturonate (R01983, EC 5.3.1.12). Catalysed by glucuronate isomerase: FLA_0519.
2) D-Tagaturonate <=> D-Altronate. D-Altronate + NAD+ <=> D-Tagaturonate + NADH + H+ (R02555, EC 1.1.1.58). Catalysed by tagaturonate reductase: FLA_0517.
3) D-Altronate <=> 2-Dehydro-3-deoxy-D-gluconate. D-Altronate <=> 2-Dehydro-3-deoxy-D-gluconate + H2O (R01540, EC 4.2.1.7). Catalysed by altronate hydrolase: FLA_0518.
4) 2-Dehydro-3-deoxy-D-gluconate <=> 2-Dehydro-3-deoxy-6-phospho-D-gluconate. ATP + 2-Dehydro-3-deoxy-D-gluconate <=> ADP + 2-Dehydro-3-deoxy-6-phospho-D-gluconate (R01541, EC 2.7.1.45). Catalysed by 2-dehydro-3-deoxygluconokinase: FLA_0523.
5) 2-Dehydro-3-deoxy-6-phospho-D-gluconate <=> Pyruvate + D-Glyceraldehyde 3-phosphate. 2-Dehydro-3-deoxy-6-phospho-D-gluconate <=> D-Glyceraldehyde 3-phosphate + Pyruvate (R05605, EC 4.1.2.14). Catalysed by 2-dehydro-3-deoxyphosphogluconate aldolase / (4S)-4-hydroxy-2-oxoglutarate aldolase: FLA_0524.

Adenine ribonucleotide biosynthesis, IMP => ADP,ATP (module M00049, complete in this genome):
1) IMP <=> N6-(1,2-Dicarboxyethyl)-AMP. GTP + IMP + L-Aspartate <=> GDP + Orthophosphate + N6-(1,2-Dicarboxyethyl)-AMP (R01135, EC 6.3.4.4). Catalysed by adenylosuccinate synthase: FLA_3507, FLA_5212.
2) N6-(1,2-Dicarboxyethyl)-AMP <=> AMP. N6-(1,2-Dicarboxyethyl)-AMP <=> Fumarate + AMP (R01083, EC 4.3.2.2). Catalysed by adenylosuccinate lyase: FLA_3220.
3) AMP <=> ADP. ATP + AMP <=> 2 ADP (R00127, EC 2.7.4.3). Catalysed by adenylate kinase: FLA_5616.
4) ADP <=> ATP. ATP + NDP <=> ADP + Nucleoside triphosphate (R00331, EC 2.7.4.6). Catalysed by nucleoside-diphosphate kinase: FLA_4134.

CMP-KDO biosynthesis, ribulose-5P => CMP-KDO (module M00063, complete in this genome):
1) D-Ribulose 5-phosphate <=> D-Arabinose 5-phosphate. D-Arabinose 5-phosphate <=> D-Ribulose 5-phosphate (R01530, EC 5.3.1.13). Catalysed by arabinose-5-phosphate isomerase: FLA_5782.
2) D-Arabinose 5-phosphate <=> 3-Deoxy-D-manno-octulosonate 8-phosphate. 3-Deoxy-D-manno-octulosonate 8-phosphate + Orthophosphate <=> Phosphoenolpyruvate + D-Arabinose 5-phosphate + H2O (R03254, EC 2.5.1.55). Catalysed by 2-dehydro-3-deoxyphosphooctonate aldolase (KDO 8-P synthase): FLA_4282.
3) 3-Deoxy-D-manno-octulosonate 8-phosphate <=> 3-Deoxy-D-manno-octulosonate. 3-Deoxy-D-manno-octulosonate 8-phosphate + H2O <=> 3-Deoxy-D-manno-octulosonate + Orthophosphate (R03350, EC 3.1.3.45). Catalysed by 3-deoxy-D-manno-octulosonate 8-phosphate phosphatase (KDO 8-P phosphatase): FLA_1758.
4) 3-Deoxy-D-manno-octulosonate <=> CMP-3-deoxy-D-manno-octulosonate. CTP + 3-Deoxy-D-manno-octulosonate <=> Diphosphate + CMP-3-deoxy-D-manno-octulosonate (R03351, EC 2.7.7.38). Catalysed by 3-deoxy-manno-octulosonate cytidylyltransferase (CMP-KDO synthetase): FLA_5702.

Formaldehyde assimilation, ribulose monophosphate pathway (module M00345, complete in this genome):
1) D-Ribulose 5-phosphate + Formaldehyde <=> D-arabino-Hex-3-ulose 6-phosphate (R05338, EC 4.1.2.43). Catalysed by 3-hexulose-6-phosphate synthase: FLA_3348.
2) D-arabino-Hex-3-ulose 6-phosphate <=> D-Fructose 6-phosphate (R05339, EC 5.3.1.27). Catalysed by 6-phospho-3-hexuloisomerase: FLA_3347.
3) D-Fructose 6-phosphate <=> D-Fructose 1,6-bisphosphate. Reaction R00756 (FLA_1211, FLA_2886), as in step 3 of module M00001.
4) D-Fructose 1,6-bisphosphate <=> D-Glyceraldehyde 3-phosphate. Reaction R01068 (FLA_1770, FLA_0788), as in step 4 of module M00001.

Histidine degradation, histidine => N-formiminoglutamate => glutamate (module M00045, complete in this genome):
1) L-Histidine <=> Urocanate. L-Histidine <=> Urocanate + Ammonia (R01168, EC 4.3.1.3). Catalysed by histidine ammonia-lyase: FLA_2299.
2) Urocanate <=> 4-Imidazolone-5-propanoate. 4-Imidazolone-5-propanoate <=> Urocanate + H2O (R02914, EC 4.2.1.49). Catalysed by urocanate hydratase: FLA_2300.
3) 4-Imidazolone-5-propanoate <=> N-Formimino-L-glutamate. 4-Imidazolone-5-propanoate + H2O <=> N-Formimino-L-glutamate (R02288, EC 3.5.2.7). Catalysed by imidazolonepropionase: FLA_2340.
4) N-Formimino-L-glutamate <=> N-Formyl-L-glutamate. Reaction R02286. No gene is listed for this step.
5) N-Formyl-L-glutamate <=> L-Glutamate. Reaction R00525. No gene is listed for this step.
- Alternative to steps 4-5: N-Formimino-L-glutamate <=> L-Glutamate. N-Formimino-L-glutamate + H2O <=> L-Glutamate + Formamide (R02285, EC 3.5.3.8). Catalysed by formiminoglutamase: FLA_2342, FLA_6125.

Assimilatory sulfate reduction, sulfate => H2S (module M00176, complete in this genome):
1) Sulfate <=> Adenylyl sulfate. ATP + Sulfate <=> Diphosphate + Adenylyl sulfate (R00529, EC 2.7.7.4). Catalysed by sulfate adenylyltransferase subunit 1: FLA_4851; sulfate adenylyltransferase subunit 2: FLA_4852.
2) Adenylyl sulfate <=> 3'-Phosphoadenylyl sulfate. ATP + Adenylyl sulfate <=> ADP + 3'-Phosphoadenylyl sulfate (R00509, EC 2.7.1.25). Catalysed by adenylylsulfate kinase: FLA_0229.
3) 3'-Phosphoadenylyl sulfate <=> Sulfite. Thioredoxin + 3'-Phosphoadenylyl sulfate <=> Thioredoxin disulfide + Sulfite + Adenosine 3',5'-bisphosphate (R02021, EC 1.8.4.8). Catalysed by phosphoadenosine phosphosulfate reductase: FLA_4853.
4) Sulfite <=> Hydrogen sulfide. Hydrogen sulfide + 3 NADP+ + 3 H2O <=> Sulfite + 3 NADPH + 3 H+ (R00858, EC 1.8.1.2). Catalysed by sulfite reductase (NADPH) flavoprotein alpha-component: FLA_4847; sulfite reductase (NADPH) hemoprotein beta-component: FLA_4846.

Glycine cleavage system (module M00621, complete in this genome):
1) Glycine + Lipoylprotein <=> [Protein]-S8-aminomethyldihydrolipoyllysine + CO2 (R03425, EC 1.4.4.2). Catalysed by glycine cleavage system P protein (glycine dehydrogenase): FLA_1807.
2) [Protein]-S8-aminomethyldihydrolipoyllysine + Tetrahydrofolate <=> Dihydrolipoylprotein + 5,10-Methylenetetrahydrofolate + Ammonia (R04125, EC 2.1.2.10). Catalysed by glycine cleavage system T protein (aminomethyltransferase): FLA_5686.
3) Dihydrolipoylprotein <=> Lipoylprotein. Dihydrolipoylprotein + NAD+ <=> Lipoylprotein + NADH + H+ (R03815, EC 1.8.1.4). Catalysed by dihydrolipoyl dehydrogenase: FLA_0615.
4) From the substrate of step 2: Glycine + Tetrahydrofolate <=> Ammonia + 5,10-Methylenetetrahydrofolate. Glycine + Tetrahydrofolate + NAD+ <=> 5,10-Methylenetetrahydrofolate + Ammonia + CO2 + NADH + H+ (R01221, EC 1.4.1.27). Catalysed by glycine cleavage system P protein (glycine dehydrogenase): FLA_1807; dihydrolipoyl dehydrogenase: FLA_0615; glycine cleavage system T protein (aminomethyltransferase): FLA_5686; glycine cleavage system H protein: FLA_5272.

Galactose degradation, Leloir pathway, galactose => alpha-D-glucose-1P (module M00632, complete in this genome):
1) D-Galactose <=> alpha-D-Galactose (R10619, EC 5.1.3.3). Catalysed by aldose 1-epimerase: FLA_2081, FLA_2687, FLA_5250.
2) alpha-D-Galactose <=> alpha-D-Galactose 1-phosphate. ATP + alpha-D-Galactose <=> ADP + alpha-D-Galactose 1-phosphate (R01092, EC 2.7.1.6). Catalysed by galactokinase: FLA_5251.
3) alpha-D-Galactose 1-phosphate + UDP-glucose <=> UDP-alpha-D-galactose + D-Glucose 1-phosphate. UDP-glucose + alpha-D-Galactose 1-phosphate <=> D-Glucose 1-phosphate + UDP-alpha-D-galactose (R00955, EC 2.7.7.12). Catalysed by UDPglucose--hexose-1-phosphate uridylyltransferase: FLA_0789.
4) UDP-alpha-D-galactose <=> UDP-glucose. UDP-glucose <=> UDP-alpha-D-galactose (R00291, EC 5.1.3.2). Catalysed by UDP-glucose 4-epimerase: FLA_5307.

Leucine biosynthesis, 2-oxoisovalerate => 2-oxoisocaproate (module M00432, complete in this genome):
1) 3-Methyl-2-oxobutanoic acid + Acetyl-CoA <=> alpha-Isopropylmalate. alpha-Isopropylmalate + CoA <=> Acetyl-CoA + 3-Methyl-2-oxobutanoic acid + H2O (R01213, EC 2.3.3.13). Catalysed by 2-isopropylmalate synthase: FLA_4555.
2) alpha-Isopropylmalate => (2R,3S)-3-Isopropylmalate. alpha-Isopropylmalate <=> 2-Isopropylmaleate + H2O (R03968, EC 4.2.1.33). Catalysed by 3-isopropylmalate/(R)-2-methylmalate dehydratase large subunit: FLA_4556; 3-isopropylmalate/(R)-2-methylmalate dehydratase small subunit: FLA_4558. Then: (2R,3S)-3-Isopropylmalate <=> 2-Isopropylmaleate + H2O (R04001, EC 4.2.1.33). Catalysed by 3-isopropylmalate/(R)-2-methylmalate dehydratase large subunit: FLA_4556; 3-isopropylmalate/(R)-2-methylmalate dehydratase small subunit: FLA_4558.
3) (2R,3S)-3-Isopropylmalate <=> 4-Methyl-2-oxopentanoate. (2R,3S)-3-Isopropylmalate + NAD+ <=> (2S)-2-Isopropyl-3-oxosuccinate + NADH + H+ (R04426, EC 1.1.1.85). Catalysed by 3-isopropylmalate dehydrogenase: FLA_4560. Then: 4-Methyl-2-oxopentanoate + CO2 <=> (2S)-2-Isopropyl-3-oxosuccinate (R01652). Non-enzymatic.

Fatty acid biosynthesis, initiation (module M00082, complete in this genome):
1) Acetyl-CoA <=> Malonyl-CoA. ATP + Acetyl-CoA + HCO3- <=> ADP + Orthophosphate + Malonyl-CoA (R00742, EC 6.4.1.2). Catalysed by acetyl-CoA carboxylase, biotin carboxylase subunit: FLA_4664; acetyl-CoA carboxylase carboxyl transferase subunit alpha: FLA_3923; acetyl-CoA carboxylase carboxyl transferase subunit beta: FLA_1769; acetyl-CoA carboxylase biotin carboxyl carrier protein: FLA_4665.
2) Malonyl-CoA <=> Malonyl-[acyl-carrier protein]. Malonyl-CoA + Acyl-carrier protein <=> CoA + Malonyl-[acyl-carrier protein] (R01626, EC 2.3.1.39). Catalysed by [acyl-carrier-protein] S-malonyltransferase: FLA_0165.
3) From the substrate of step 1: Acetyl-CoA <=> Acetyl-[acyl-carrier protein]. Reaction R01624. No gene is listed for this step.
4) Acetyl-[acyl-carrier protein] + Malonyl-[acyl-carrier protein] <=> Acetoacetyl-[acp]. Reaction R04355 (FLA_0794, FLA_3488, FLA_5050), as in step 1 of module M00083.
- Alternative to steps 3-4: Acetyl-CoA + Malonyl-[acyl-carrier protein] <=> Acetoacetyl-[acp]. Acetyl-CoA + Malonyl-[acyl-carrier protein] <=> Acetoacetyl-[acp] + CoA + CO2 (R10707, EC 2.3.1.180). Catalysed by 3-oxoacyl-[acyl-carrier-protein] synthase III: FLA_0168, FLA_1533.

dTDP-L-Rha biosynthesis, Glc-1P => dTDP-L-Rha (module M00793, complete in this genome):
1) D-Glucose 1-phosphate <=> dTDP-glucose. dTTP + D-Glucose 1-phosphate <=> Diphosphate + dTDP-glucose (R02328, EC 2.7.7.24). Catalysed by glucose-1-phosphate thymidylyltransferase: FLA_6275, FLA_6432.
2) dTDP-glucose <=> dTDP-4-oxo-6-deoxy-D-glucose. dTDP-glucose <=> dTDP-4-oxo-6-deoxy-D-glucose + H2O (R06513, EC 4.2.1.46). Catalysed by dTDP-glucose 4,6-dehydratase: FLA_0667, FLA_6270.
3) dTDP-4-oxo-6-deoxy-D-glucose <=> dTDP-4-dehydro-beta-L-rhamnose (R06514, EC 5.1.3.13). Catalysed by dTDP-4-dehydrorhamnose 3,5-epimerase: FLA_6271.
4) dTDP-4-dehydro-beta-L-rhamnose <=> dTDP-L-rhamnose. dTDP-L-rhamnose + NADP+ <=> dTDP-4-dehydro-beta-L-rhamnose + NADPH + H+ (R02777, EC 1.1.1.133). Catalysed by dTDP-4-dehydrorhamnose reductase: FLA_0669, FLA_4111.

Lipoic acid biosynthesis, plants and bacteria, octanoyl-ACP => dihydrolipoyl-E2/H (module M00881, complete in this genome):
1) Octanoyl-[acp] <=> [Lipoyl-carrier protein E2]-N6-octanoyl-L-lysine. Octanoyl-[acp] + Lipoyl-carrier protein E2 <=> [Lipoyl-carrier protein E2]-N6-octanoyl-L-lysine + Acyl-carrier protein (R12427, EC 2.3.1.181). Catalysed by lipoyl(octanoyl) transferase: FLA_4524.
2) [Lipoyl-carrier protein E2]-N6-octanoyl-L-lysine <=> Enzyme N6-(dihydrolipoyl)lysine. [Lipoyl-carrier protein E2]-N6-octanoyl-L-lysine + [Fe-S] cluster scaffold protein carrying a [4Fe-4S]2+ cluster + 2 S-Adenosyl-L-methionine + 2 Reduced [2Fe-2S] ferredoxin + 8 H+ <=> Enzyme N6-(dihydrolipoyl)lysine + [Fe-S] cluster scaffold protein + 2 Hydrogen sulfide + 4 Fe2+ + 2 L-Methionine + 2 5'-Deoxyadenosine + 2 Oxidized [2Fe-2S] ferredoxin (R12423, EC 2.8.1.8). Catalysed by lipoyl synthase: FLA_1764.
3) From the substrate of step 1: Octanoyl-[acp] <=> [Glycine cleavage system H]-N6-octanoyl-L-lysine. Octanoyl-[acp] + Glycine cleavage system H <=> [Glycine cleavage system H]-N6-octanoyl-L-lysine + Acyl-carrier protein (R12428, EC 2.3.1.181). Catalysed by lipoyl(octanoyl) transferase: FLA_4524.
4) [Glycine cleavage system H]-N6-octanoyl-L-lysine <=> Dihydrolipoylprotein. [Glycine cleavage system H]-N6-octanoyl-L-lysine + [Fe-S] cluster scaffold protein carrying a [4Fe-4S]2+ cluster + 2 S-Adenosyl-L-methionine + 2 Reduced [2Fe-2S] ferredoxin + 8 H+ <=> Dihydrolipoylprotein + [Fe-S] cluster scaffold protein + 2 Hydrogen sulfide + 4 Fe2+ + 2 L-Methionine + 2 5'-Deoxyadenosine + 2 Oxidized [2Fe-2S] ferredoxin (R12424, EC 2.8.1.8). Catalysed by lipoyl synthase: FLA_1764.

Proline metabolism (module M00972, complete in this genome):
1) L-Ornithine <=> L-Glutamate 5-semialdehyde. L-Ornithine + 2-Oxoglutarate <=> L-Glutamate 5-semialdehyde + L-Glutamate (R00667, EC 2.6.1.13). Catalysed by ornithine--oxo-acid transaminase: FLA_4271.
2) L-Glutamate 5-semialdehyde <=> (S)-1-Pyrroline-5-carboxylate. L-Glutamate 5-semialdehyde <=> (S)-1-Pyrroline-5-carboxylate + H2O (R03314). Non-enzymatic.
3) (S)-1-Pyrroline-5-carboxylate <=> L-Proline. L-Proline + NAD+ <=> (S)-1-Pyrroline-5-carboxylate + NADH + H+ (R01248, EC 1.5.1.2). Catalysed by pyrroline-5-carboxylate reductase: FLA_4656. Alternatively: L-Proline + NADP+ <=> (S)-1-Pyrroline-5-carboxylate + NADPH + H+ (R01251, EC 1.5.1.2). Catalysed by pyrroline-5-carboxylate reductase: FLA_4656.
4) L-Proline <=> (S)-1-Pyrroline-5-carboxylate. L-Proline + Quinone <=> (S)-1-Pyrroline-5-carboxylate + Hydroquinone (R01253, EC 1.5.5.2). Catalysed by proline dehydrogenase: FLA_4345, FLA_4468.

Guanine ribonucleotide degradation, GMP => Urate (module M00959, complete in this genome):
1) GMP <=> Guanosine. GMP + H2O <=> Guanosine + Orthophosphate (R01227, EC 3.1.3.5). Catalysed by 5'-nucleotidase: FLA_6448; 5'/3'-nucleotidase: FLA_0557, FLA_2065.
2) Guanosine <=> Guanine. Guanosine + Orthophosphate <=> Guanine + alpha-D-Ribose 1-phosphate (R02147, EC 2.4.2.1). Catalysed by purine-nucleoside phosphorylase: FLA_4495.
3) Guanine <=> Xanthine. Guanine + H2O <=> Xanthine + Ammonia (R01676, EC 3.5.4.3). Catalysed by guanine deaminase: FLA_1229.
